765963.4 (emmamglass/Bacterial_Pathogens_GENRE_Database): Phenylalanine, tyrosine and tryptophan biosynthesis
Organism: Helicobacter pylori PeCan4
19 reactions and 22 genes.
The model file names no subsystems; reactions are grouped by the subsystem or pathway that their identifiers have in BiGG, VMH, KEGG or MetaCyc, so a group may be only a fragment of its pathway.
Gene identifiers with a prefix, such as hpc:HPPC_00675, appear to be sequence matches in KEGG and can belong to other species.

reaction | equation | compartment | EC | gene rule | PMID
Dahpsyn-Rxn.N | D-Erythrose4-phosphate + H2O + Phosphoenolpyruvate -> DAHP + Phosphate | cytosol | 2.5.1.54, 4.1.2.15 | hpc:HPPC_00675 | -
3-Dehydroquinate-Synthase-Rxn.D | DAHP -> Phosphate + 5-Dehydroquinate | cytosol | 4.2.3.4 | hpc:HPPC_01435 | -
3-DEHYDROQUINATE-DEHYDRATASE-RXN | 5-Dehydroquinate <-> 3-Dehydroshikimate + H2O | cytosol | 4.2.1.10 | hpl:HPB8_1156 | -
Shikimate 5-Dehydrogenase | NADP + Shikimate <-> NADPH + H+ + 3-Dehydroshikimate | cytosol | 1.1.1.25, 1.1.1.282 | hpc:HPPC_06135 | -
L-Arogenate hydro-lyase (decarboxylating) | Pretyrosine + H+ -> H2O + CO2 + L-Phenylalanine | cytosol | 4.2.1.51, 4.2.1.91 | ipo:Ilyop_1568 or lri:NCTC12151_00836 | -
ATP:shikimate 3-phosphotransferase | Shikimate + ATP <-> ADP + H+ + 3-phosphoshikimate | cytosol | 2.7.1.71 | hpc:HPPC_00800 | -
3-Phosphoshikimate 1-Carboxyvinyltransferase | 3-phosphoshikimate + Phosphoenolpyruvate -> Phosphate + 5-O--1-Carboxyvinyl-3-phosphoshikimate | cytosol | 2.5.1.19 | rar:RIA_1481 or hpc:HPPC_05100 | -
Chorismate Synthase | 5-O--1-Carboxyvinyl-3-phosphoshikimate -> Phosphate + Chorismate | cytosol | 4.2.3.5 | hpc:HPPC_03470 | -
ANS | L-Glutamine + Chorismate -> Anthranilate + Pyruvate + L-Glutamate + H+ | cytosol | 4.1.3.27 | hps:HPSH_06640 or hpc:HPPC_06300 or hpyg:HPOKI673_06450 | -
ANPRT | PRPP + Anthranilate -> N-5-phosphoribosyl-anthranilate + PPi + H+ | cytosol | 2.4.2.18 | daa:AKL17_1428 or hpc:HPPC_06295 | -
Pra Isomerase | N-5-phosphoribosyl-anthranilate <-> 1-(2-carboxyphenylamino)-1-deoxyribulose 5-phosphate | cytosol | 5.3.1.24 | hpc:HPPC_06290 | -
1-(2-Carboxyphenylamino)-1-deoxy-D-ribulose-5-phosphate | 1-(2-carboxyphenylamino)-1-deoxyribulose 5-phosphate + H+ -> Indoleglycerol phosphate + H2O + CO2 | cytosol | 4.1.1.48 | hpc:HPPC_01400 or hpc:HPPC_06290 | -
(1S,2R)-1-C-(Indol-3-Yl)Glycerol 3-Phosphate D-Glyceraldehyde-3-Phosphate-Lyase | Indoleglycerol phosphate <-> Glyceraldehyde3-phosphate + indol | cytosol | 4.1.2.8, 4.2.1.20 | hpc:HPPC_06280 or hpc:HPPC_06285 | -
L-Serine hydro-lyase (adding indoleglycerol-phosphate) | L-Serine + indol -> L-Tryptophan + H2O | cytosol | 4.2.1.122, 4.2.1.20 | hpc:HPPC_06280 or hpc:HPPC_06285 | -
Chorismate Pyruvate-Lyase (Amino-Accepting; Anthranilate-Forming) | NH3 + Chorismate -> H2O + Pyruvate + H+ + Anthranilate | cytosol | 4.1.3.27 | hps:HPSH_06640 or hpc:HPPC_06300 or hpyg:HPOKI673_06450 | -
Chorismate Mutase | Chorismate -> Prephenate | cytosol | 5.4.99.5 | hpb:HELPY_0297 | -
Prephenate Dehydratase | Prephenate + H+ -> H2O + CO2 + Phenylpyruvate | cytosol | 4.2.1.51, 4.2.1.91 | ipo:Ilyop_1568 or lri:NCTC12151_00836 | -
Prephenate Dehydrogenase | NAD + Prephenate -> NADH + CO2 + p-hydroxyphenylpyruvate | cytosol | 1.3.1.12 | hps:HPSH_07145 | -
L-arogenate:2-oxoglutarate aminotransferase | Oxaloacetate + Pretyrosine <-> L-Aspartate + Prephenate | cytosol | 2.6.1.57, 2.6.1.78 | mdv:C5Q96_00430 | -

Genes: hps:HPSH_06640, hpc:HPPC_06300, hpyg:HPOKI673_06450, hpc:HPPC_01400, hpc:HPPC_06290, hpc:HPPC_06280, hpc:HPPC_06285, hpc:HPPC_00675, daa:AKL17_1428, hpc:HPPC_06295, ipo:Ilyop_1568, lri:NCTC12151_00836, hps:HPSH_07145, hpc:HPPC_03470, rar:RIA_1481, hpc:HPPC_05100, hpb:HELPY_0297, hpl:HPB8_1156, hpc:HPPC_00800, mdv:C5Q96_00430, hpc:HPPC_06135, hpc:HPPC_01435